Polaromonas sp. JS666 SEED model (ModelSEED/ProjectNotebooks): Coenzyme A Biosynthesis
Organism: Polaromonas sp. JS666
10 reactions and 15 genes.

1. 5,10-Methylenetetrahydrofolate:3-methyl-2-oxobutanoate (rxn00912), EC 2.1.2.11
   H2O + 3-Methyl-2-oxobutanoate + 5-10-Methylenetetrahydrofolate <-> Tetrahydrofolate + 2-Dehydropantoate  (cytosol)
   Genes: peg.3036

2. (R)-Pantoate:NADP+ 2-oxidoreductase (rxn01790), EC 1.1.1.169
   NADP + Pantoate <-> NADPH + H+ + 2-Dehydropantoate  (cytosol)
   Genes: (peg.1109) or (peg.1465) or (peg.3437) or (peg.3757) or (peg.4533) or (peg.5382) or (peg.5518)

3. L-Aspartate 1-carboxy-lyase (rxn00346), EC 4.1.1.11
   L-Aspartate + H+ -> CO2 + beta-Alanine  (cytosol)
   Genes: (peg.171) or (peg.3031)

4. (R)-Pantoate:beta-alanine ligase (AMP-forming) (rxn01791), EC 6.3.2.1
   ATP + beta-Alanine + Pantoate -> PPi + AMP + PAN  (cytosol)
   Genes: peg.3037

5. ATP:pantothenate 4'-phosphotransferase (rxn12510), EC 2.7.1.33
   ATP + PAN <-> ADP + 4-phosphopantothenate  (cytosol)
   Genes: peg.4106

6. phosphopantothenate-cysteine ligase (rxn09177), EC 6.3.2.5
   CTP + L-Cysteine + 4-phosphopantothenate -> PPi + CMP + (R)-4'-Phosphopantothenoyl-L-cysteine  (cytosol)
   Genes: peg.4782

7. N-[(R)-4'-Phosphopantothenoyl]-L-cysteine carboxy-lyase (rxn02341), EC 4.1.1.36
   H+ + (R)-4'-Phosphopantothenoyl-L-cysteine -> CO2 + Phosphopantetheine  (cytosol)
   Genes: peg.4782

8. ATP:pantetheine-4'-phosphate adenylyltransferase (rxn02175), EC 2.7.7.3
   ATP + Phosphopantetheine <-> PPi + Dephospho-CoA  (cytosol)
   Genes: peg.1979

9. ATP:dephospho-CoA 3'-phosphotransferase (rxn00100), EC 2.7.1.24
   ATP + Dephospho-CoA -> ADP + CoA  (cytosol)
   Genes: peg.3090

10. (R)-4'-Phosphopantothenate:L-cysteine ligase (rxn12512), EC 6.3.2.5
   ATP + L-Cysteine + 4-phosphopantothenate -> PPi + AMP + (R)-4'-Phosphopantothenoyl-L-cysteine  (cytosol)
   Genes: peg.4782